Nitrogen metabolism in Achromobacter xylosoxidans
Subsystem of Achromobacter xylosoxidans GCA_001957045.1 (cristalzucsd/Achromobacter_xylosoxidans), a genome-scale metabolic model of Achromobacter xylosoxidans. It holds 16 reactions and 16 genes.
The model file names no subsystems; reactions are grouped by the subsystem or pathway that their identifiers have in BiGG, VMH, KEGG or MetaCyc, so a group may be only a fragment of its pathway.

1. Nitric oxide dioxygenase, EC 1.14.12.17
   2 O2 + 2 Nitric oxide + NADPH -> H+ + NADP+ + 2 Nitrate  (cytoplasm)
   Genes: G_OMG81792__46__1

2. Nitrate reductase (NADH), EC 1.7.1.2
   H+ + NADH + Nitrate <-> NAD+ + H2O + Nitrite  (cytoplasm)
   Genes: G_OMG91760__46__1 and G_OMG91760__46__1

3. Nitrate reductase (NADH), EC 1.7.1.4
   5 H+ + 3 NADPH + Nitrite <-> Ammonium + 3 NADP+ + 2 H2O  (cytoplasm)
   Genes: G_OMG92121__46__1 and G_OMG91759__46__1

4. Nitric oxide dioxygenase, EC 1.14.12.17
   2 O2 + 2 Nitric oxide + NADH -> H+ + NAD+ + 2 Nitrate  (cytoplasm)
   Genes: G_OMG81792__46__1

5. Phenethylamine oxidase, EC 1.4.3.4, 1.4.3.22, 1.4.3.21, 1.4.3.6
   Phenethylamine + H2O + O2 -> Ammonium + Phenylacetaldehyde + Hydrogen peroxide  (periplasm)

6. Allophanate hydrolase, EC 3.5.1.54
   3 H+ + H2O + Allophanate <-> 2 Ammonium + 2 CO2  (cytoplasm)
   Genes: (G_OMG90914__46__1 or G_OMG91162__46__1) and (G_OMG91161__46__1 or G_OMG90915__46__1)

7. Nitrate reductase (Ubiquinol-8)
   H2O [periplasm] + Nitrite [periplasm] + Ubiquinone-8 [cytoplasm] <-> Ubiquinol-8 [cytoplasm] + Nitrate [periplasm]

8. Carbamate kinase, EC 2.7.2.2
   Ammonium + ATP + CO2 <-> 2 H+ + ADP + Carbamoyl phosphate  (cytoplasm)
   Genes: G_OMG82972__46__1

9. Allantoinase, EC 3.5.2.5
   H2O + Allantoin -> H+ + Allantoate  (cytoplasm)
   Genes: G_OMG92003__46__1

10. Allantoate amidinohydrolase
   2 H+ + H2O + Allantoate -> Ammonium + S-ureidoglycine + CO2  (cytoplasm)
   Genes: G_OMG81705__46__1

11. Ureidoglycine aminohydrolase
   H2O + S-ureidoglycine -> Ammonium + (-)-Ureidoglycolate  (cytoplasm)

12. Ureidoglycolate hydrolase, EC 3.5.3.19, 3.5.1.116
   2 H+ + H2O + (-)-Ureidoglycolate -> Glyoxylate + 2 Ammonium + CO2  (cytoplasm)

13. Cyanate aminohydrolase, EC 4.2.1.104
   3 H+ + Cyanate + Bicarbonate -> Ammonium + 2 CO2  (cytoplasm)
   Genes: G_OMG80338__46__1

14. NADH:flavorubredoxin oxidoreductase, EC 1.7.1.14
   H+ + 2 Nitric oxide + NADH -> NAD+ + Nitrous oxide + H2O  (cytoplasm)
   Genes: G_OMG77388__46__1 and G_OMG80481__46__1

15. Oxamate transcarbamoylase, EC 2.1.3.5
   Phosphate + Oxalureate -> Oxamate + Carbamoyl phosphate  (cytoplasm)
   Genes: G_OMG87638__46__1

16. Formamidase, EC 3.5.1.49
   H2O + Formamide -> Ammonium + Formate  (cytoplasm)
   Genes: G_OMG80115__46__1

Genes: G_OMG81792__46__1, G_OMG90914__46__1, G_OMG91162__46__1, G_OMG91161__46__1, G_OMG90915__46__1, G_OMG81705__46__1, G_OMG82972__46__1, G_OMG92003__46__1, G_OMG80338__46__1, G_OMG91760__46__1, G_OMG77388__46__1, G_OMG80481__46__1, G_OMG92121__46__1, G_OMG91759__46__1, G_OMG87638__46__1, G_OMG80115__46__1